AGORA2 Helicobacter pylori Hp H 1: Fructose and mannose metabolism
Organism: Helicobacter pylori Hp H 1
8 reactions and 10 genes.
Reactions are grouped by the subsystem they have in other AGORA2 strains.

1. D-Fructose 1-Phosphate D-Glyceraldehyde-3-Phosphate-Lyase, EC 4.1.2.13
   D-Fructose 1-phosphate <-> Dihydroxyacetone phosphate + D-Glyceraldehyde  (cytoplasm)
   Genes: HPHPH1_RS03560

2. Mannose-1-Phosphate Guanylyltransferase (GDP), EC 2.7.7.22
   GDP + H+ + D-Mannose 1-phosphate -> GDP-alpha-D-mannose(2-) + phosphate  (cytoplasm)
   Genes: HPHPH1_RS02665 or HPHPH1_RS02665

3. GDP-D-Mannose Dehydratase, EC 4.2.1.47
   GDP-alpha-D-mannose(2-) -> GDP-4-dehydro-6-deoxy-alpha-D-mannose(2-) + H2O  (cytoplasm)
   Genes: HPHPH1_RS02670 or WP_001922664.1

4. GDP-L-Fucose Synthase, EC 1.1.1.271
   GDP-4-dehydro-6-deoxy-alpha-D-mannose(2-) + H+ + NADPH -> GDP-L-fucose(2-) + NADP+  (cytoplasm)
   Genes: HPHPH1_RS02675

5. Phosphomannomutase, EC 5.4.2.8
   D-Mannose 1-phosphate <-> D-Mannose 6-phosphate  (cytoplasm)
   Genes: HPHPH1_RS08650

6. Mannose-6-Phosphate Isomerase, EC 5.3.1.8
   D-Mannose 6-phosphate <-> D-Fructose 6-phosphate  (cytoplasm)
   Genes: HPHPH1_RS02665

7. salicylaldehyde:NAD+ oxidoreductase
   H2O + NAD+ + Salicylaldehyde <-> 2 H+ + NADH + Salicylic acid, o-Hydroxybenzoic acid  (cytoplasm)
   Genes: HPHPH1_RS08205 or WP_001923715.1

8. xylose isomerase, EC 5.3.1.5
   D-glucose <-> D-Fructose  (cytoplasm)
   Genes: WP_000957613.1 or HPHPH1_RS03180